Pathway: Biosynthesis of secondary metabolites - Desulfomicrobium orale (part 2 of 2)
KEGG pathway doa01110
Organism: Desulfomicrobium orale (Prokaryotes > Bacteria > Thermodesulfobacteriota > Desulfomicrobium)
The steps and any description are KEGG's general ones. This genome's genes are matched to them by orthology.

[Further reactions]
* L-Aspartate <=> Oxaloacetate. L-Aspartate + 2-Oxoglutarate <=> Oxaloacetate + L-Glutamate (R00355, EC 2.6.1.1). Catalysed by aspartate aminotransferase: AXF15_03010; aspartate aminotransferase: AXF15_02480.
* Pyruvate <=> Phosphoenolpyruvate. ATP + Pyruvate + H2O <=> AMP + Phosphoenolpyruvate + Orthophosphate (R00199, EC 2.7.9.2). Catalysed by pyruvate, water dikinase: AXF15_05770, AXF15_05775, AXF15_07580.
* Pyruvate <=> Phosphoenolpyruvate. ATP + Pyruvate <=> ADP + Phosphoenolpyruvate (R00200, EC 2.7.1.40). Catalysed by pyruvate kinase: AXF15_05345.
* Pyruvate <=> Acetyl-CoA. Pyruvate + CoA + NAD+ <=> Acetyl-CoA + CO2 + NADH + H+ (R00209, EC 1.2.1.104). Catalysed by dihydrolipoyl dehydrogenase: AXF15_04175.
* Pyruvate <=> Acetyl-CoA. 2 Reduced ferredoxin + Acetyl-CoA + CO2 + 2 H+ <=> 2 Oxidized ferredoxin + Pyruvate + CoA (R01196, EC 1.2.7.1, 1.2.7.11). Catalysed by 2-oxoglutarate/2-oxoacid ferredoxin oxidoreductase subunit alpha: AXF15_04460; 2-oxoglutarate/2-oxoacid ferredoxin oxidoreductase subunit beta: AXF15_04465; pyruvate-ferredoxin/flavodoxin oxidoreductase: AXF15_11095.
* 4-Coumarate <=> 4-Hydroxystyrene. 4-Coumarate <=> 4-Hydroxystyrene + CO2 (R02952, EC 4.1.1.102). Catalysed by flavin prenyltransferase: AXF15_10530.
* L-Tyrosine <=> 3-(4-Hydroxyphenyl)pyruvate. L-Tyrosine + 2-Oxoglutarate <=> 3-(4-Hydroxyphenyl)pyruvate + L-Glutamate (R00734, EC 2.6.1.1, 2.6.1.9). Catalysed by aspartate aminotransferase: AXF15_03010; histidinol-phosphate aminotransferase: AXF15_12970; aspartate aminotransferase: AXF15_02480.
* Dimethylallyl diphosphate <=> tRNA containing 6-isopentenyladenosine. Dimethylallyl diphosphate + tRNA adenine <=> Diphosphate + tRNA containing 6-isopentenyladenosine (R01122, EC 2.5.1.75). Catalysed by tRNA dimethylallyltransferase: AXF15_08430.
* Dimethylallyl diphosphate <=> 1-Hydroxy-2-methyl-2-butenyl 4-diphosphate. Dimethylallyl diphosphate + 2 Oxidized ferredoxin + H2O <=> 1-Hydroxy-2-methyl-2-butenyl 4-diphosphate + 2 Reduced ferredoxin + 2 H+ (R08210, EC 1.17.7.4). Catalysed by 4-hydroxy-3-methylbut-2-en-1-yl diphosphate reductase: AXF15_11065.
* Chorismate <=> 3-[(1-Carboxyvinyl)oxy]benzoate. Chorismate <=> 3-[(1-Carboxyvinyl)oxy]benzoate + H2O (R10666, EC 4.2.1.151). Catalysed by chorismate dehydratase: AXF15_09645.
* 3-[(1-Carboxyvinyl)oxy]benzoate <=> 6-Amino-6-deoxyfutalosine. S-Adenosyl-L-methionine + 3-[(1-Carboxyvinyl)oxy]benzoate + H2O <=> 6-Amino-6-deoxyfutalosine + L-Methionine + HCO3- (R10667, EC 2.5.1.120). Catalysed by aminodeoxyfutalosine synthase: AXF15_03590.
* Dehypoxanthine futalosine <=> Cyclic dehypoxanthine futalosine. Dehypoxanthine futalosine + S-Adenosyl-L-methionine <=> Cyclic dehypoxanthine futalosine + 5'-Deoxyadenosine + L-Methionine (R08588, EC 1.21.98.1). Catalysed by cyclic dehypoxanthinyl futalosine synthase: AXF15_12845.
* Cyclic dehypoxanthine futalosine <=> 1,4-Dihydroxy-6-naphthoate. Cyclic dehypoxanthine futalosine <=> 1,4-Dihydroxy-6-naphthoate + Glycerone (R08589, EC 4.1.99.29). Catalysed by 5,8-dihydroxy-2-naphthoate synthase: AXF15_03680.
* Menaquinone <=> Menaquinol. Menaquinone + H+ + NADH <=> Menaquinol + NAD+ (R02964, EC 1.6.5.2). Catalysed by NAD(P)H dehydrogenase (quinone): AXF15_03405.
* Futalosine <=> Dehypoxanthine futalosine. Futalosine + H2O <=> Dehypoxanthine futalosine + Hypoxanthine (R08587, EC 3.2.2.26). Catalysed by futalosine hydrolase: AXF15_03675.
* Isochorismate <=> Salicylate. Isochorismate <=> Salicylate + Pyruvate (R06602, EC 4.2.99.21). Catalysed by isochorismate pyruvate lyase: AXF15_05825.
* Phylloquinol <=> Phylloquinone. Phylloquinone + NADH + H+ <=> Phylloquinol + NAD+ (R03816, EC 1.6.5.2). Catalysed by NAD(P)H dehydrogenase (quinone): AXF15_03405.
* L-Valine <=> 3-Methyl-2-oxobutanoic acid. L-Valine + Pyruvate <=> 3-Methyl-2-oxobutanoic acid + L-Alanine (R01215, EC 2.6.1.66). Catalysed by alanine-synthesizing transaminase: AXF15_11740.
* 2-Oxoglutarate <=> Succinyl-CoA. 2 Reduced ferredoxin + Succinyl-CoA + CO2 + 2 H+ <=> 2 Oxidized ferredoxin + 2-Oxoglutarate + CoA (R01197, EC 1.2.7.11, 1.2.7.3). Catalysed by 2-oxoglutarate/2-oxoacid ferredoxin oxidoreductase subunit alpha: AXF15_04460; 2-oxoglutarate/2-oxoacid ferredoxin oxidoreductase subunit beta: AXF15_04465; 2-oxoglutarate ferredoxin oxidoreductase subunit delta: AXF15_04455; 2-oxoglutarate ferredoxin oxidoreductase subunit gamma: AXF15_04470.
* 2-Oxoglutarate <=> Succinyl-CoA. 2-Oxoglutarate + CoA + NAD+ <=> Succinyl-CoA + CO2 + NADH + H+ (R08549, EC 1.2.1.105). Catalysed by dihydrolipoyl dehydrogenase: AXF15_04175.
* L-Glutamate <=> 2-Oxoglutarate. 2 L-Glutamate + NADP+ <=> L-Glutamine + 2-Oxoglutarate + NADPH + H+ (R00114, EC 1.4.1.13). Catalysed by glutamate synthase (NADPH) small chain: AXF15_03435.
* L-Glutamate <=> L-Glutamyl 5-phosphate. ATP + L-Glutamate <=> ADP + L-Glutamyl 5-phosphate (R00239, EC 2.7.2.11). Catalysed by glutamate 5-kinase: AXF15_06735.
* L-Glutamate <=> N-Acetyl-L-glutamate. Acetyl-CoA + L-Glutamate <=> CoA + N-Acetyl-L-glutamate (R00259, EC 2.3.1.1). Catalysed by amino-acid N-acetyltransferase: AXF15_09325; glutamate N-acetyltransferase / amino-acid N-acetyltransferase: AXF15_06000.
* N-Acetyl-L-glutamate <=> N-Acetyl-L-glutamate 5-phosphate. ATP + N-Acetyl-L-glutamate <=> ADP + N-Acetyl-L-glutamate 5-phosphate (R02649, EC 2.7.2.8). Catalysed by acetylglutamate kinase: AXF15_07300.
* Links L-2,4-Diaminobutanoate and 1,3-Diaminopropane. L-2,4-Diaminobutanoate <=> 1,3-Diaminopropane + CO2 (R07650, EC 4.1.1.86). Catalysed by L-2,4-diaminobutyrate decarboxylase: AXF15_10155.
* 3-Phospho-D-glycerate <=> 3-Phospho-D-glyceroyl phosphate. ATP + 3-Phospho-D-glycerate <=> ADP + 3-Phospho-D-glyceroyl phosphate (R01512, EC 2.7.2.3). Catalysed by phosphoglycerate kinase: pgk (AXF15_07600).
* L-Serine <=> O-Phospho-L-serine. O-Phospho-L-serine + H2O <=> L-Serine + Orthophosphate (R00582, EC 3.1.3.3). Catalysed by phosphoserine phosphatase: AXF15_03045.
* L-Homocysteine <=> L-Methionine. 5-Methyltetrahydrofolate + L-Homocysteine <=> Tetrahydrofolate + L-Methionine (R00946, EC 2.1.1.13). Catalysed by 5-methyltetrahydrofolate--homocysteine methyltransferase: AXF15_09320.
* 2-(2'-Methylthio)ethylmalic acid <=> 3-(2'-Methylthio)ethylmalic acid (R08620, EC 4.2.1.170). Catalysed by 3-isopropylmalate/(R)-2-methylmalate dehydratase large subunit: AXF15_11875.
* 2-Oxo-5-methylthiopentanoic acid <=> Homomethionine. 2-Oxo-5-methylthiopentanoic acid + L-Amino acid <=> Homomethionine + 2-Oxo acid (R08622, EC 2.6.1.-). Catalysed by branched-chain amino acid aminotransferase: AXF15_09075, AXF15_11915.
* L-Homocysteine <=> L-Methionine. 5-Methyltetrahydropteroyltri-L-glutamate + L-Homocysteine <=> Tetrahydropteroyltri-L-glutamate + L-Methionine (R04405, EC 2.1.1.14). Catalysed by 5-methyltetrahydropteroyltriglutamate--homocysteine methyltransferase: AXF15_06625.
* D-Glycerate <=> 2-Phospho-D-glycerate. D-Glycerate + ATP <=> 2-Phospho-D-glycerate + ADP (R08572, EC 2.7.1.165). Catalysed by glycerate 2-kinase: AXF15_07825.
* 2-Phospho-D-glycerate <=> Phosphoenolpyruvate. 2-Phospho-D-glycerate <=> Phosphoenolpyruvate + H2O (R00658, EC 4.2.1.11). Catalysed by enolase 1/2/3: eno (AXF15_03570).
* 2-Phospho-D-glycerate <=> 3-Phospho-D-glycerate (R01518, EC 5.4.2.12). Catalysed by 2,3-bisphosphoglycerate-independent phosphoglycerate mutase: AXF15_11900; 2,3-bisphosphoglycerate-independent phosphoglycerate mutase: AXF15_01950.
* Ammonia <=> L-Glutamine. L-Glutamine + H2O <=> L-Glutamate + Ammonia (R00256, EC 3.5.1.2, 6.3.5.5). Catalysed by carbamoyl-phosphate synthase large subunit: carB; carbamoyl-phosphate synthase small subunit: AXF15_00545; phosphoribosylformylglycinamidine synthase subunit PurQ / glutaminase: AXF15_04670.
* L-Proline <=> (S)-1-Pyrroline-5-carboxylate. L-Proline + NAD+ <=> (S)-1-Pyrroline-5-carboxylate + NADH + H+ (R01248, EC 1.5.1.2). Catalysed by pyrroline-5-carboxylate reductase: AXF15_03715.
* L-Proline <=> (S)-1-Pyrroline-5-carboxylate. L-Proline + NADP+ <=> (S)-1-Pyrroline-5-carboxylate + NADPH + H+ (R01251, EC 1.5.1.2). Catalysed by pyrroline-5-carboxylate reductase: AXF15_03715.
* L-Proline <=> (S)-1-Pyrroline-5-carboxylate. L-Proline + Quinone <=> (S)-1-Pyrroline-5-carboxylate + Hydroquinone (R01253, EC 1.5.5.2). Catalysed by RHH-type transcriptional regulator, proline utilization regulon repressor / proline dehydrogenase / delta 1-pyrroline-5-carboxylate dehydrogenase: AXF15_04990.
* CDP-diacylglycerol <=> Phosphatidylserine. CDP-diacylglycerol + L-Serine <=> CMP + Phosphatidylserine (R01800, EC 2.7.8.8). Catalysed by CDP-diacylglycerol---serine O-phosphatidyltransferase: AXF15_11885.
* Phosphatidylserine <=> Phosphatidylethanolamine. Phosphatidylserine <=> Phosphatidylethanolamine + CO2 (R02055, EC 4.1.1.65). Catalysed by phosphatidylserine decarboxylase: AXF15_11890.
* Phosphatidate <=> CDP-diacylglycerol. CTP + Phosphatidate <=> Diphosphate + CDP-diacylglycerol (R01799, EC 2.7.7.41). Catalysed by phosphatidate cytidylyltransferase: AXF15_04145, AXF15_11130.
* Phosphatidate <=> 1-Acyl-sn-glycerol 3-phosphate. Phosphatidate + CoA <=> 1-Acyl-sn-glycerol 3-phosphate + Acyl-CoA (R02241, EC 2.3.1.51). Catalysed by 1-acyl-sn-glycerol-3-phosphate acyltransferase: AXF15_03105, AXF15_06250.
* ADP <=> ATP. ATP + NDP <=> ADP + Nucleoside triphosphate (R00331, EC 2.7.4.6). Catalysed by nucleoside-diphosphate kinase: AXF15_03720.
* L-Glutamate 5-semialdehyde <=> L-Glutamyl 5-phosphate. L-Glutamate 5-semialdehyde + Orthophosphate + NADP+ <=> L-Glutamyl 5-phosphate + NADPH + H+ (R03313, EC 1.2.1.41). Catalysed by glutamate-5-semialdehyde dehydrogenase: AXF15_06910.
* N-Acetyl-L-glutamate 5-semialdehyde <=> N-Acetyl-L-glutamate 5-phosphate. N-Acetyl-L-glutamate 5-semialdehyde + Orthophosphate + NADP+ <=> N-Acetyl-L-glutamate 5-phosphate + NADPH + H+ (R03443, EC 1.2.1.38). Catalysed by N-acetyl-gamma-glutamyl-phosphate reductase: argC (AXF15_03975).
* sn-Glycerol 3-phosphate <=> Glycerone phosphate. sn-Glycerol 3-phosphate + NAD+ <=> Glycerone phosphate + NADH + H+ (R00842, EC 1.1.1.94). Catalysed by glycerol-3-phosphate dehydrogenase (NAD(P)+): gpsA (AXF15_02950).
* sn-Glycerol 3-phosphate <=> Glycerone phosphate. sn-Glycerol 3-phosphate + NADP+ <=> Glycerone phosphate + NADPH + H+ (R00844, EC 1.1.1.94). Catalysed by glycerol-3-phosphate dehydrogenase (NAD(P)+): gpsA.
* sn-Glycerol 3-phosphate <=> Glycerone phosphate. sn-Glycerol 3-phosphate + FAD <=> Glycerone phosphate + FADH2 (R00848, EC 1.1.5.3). Catalysed by glycerol-3-phosphate dehydrogenase: AXF15_07785; glycerol-3-phosphate dehydrogenase subunit B: AXF15_07790; glycerol-3-phosphate dehydrogenase subunit C: AXF15_07795.
* sn-Glycerol 3-phosphate <=> 1-Acyl-sn-glycerol 3-phosphate. Acyl phosphate + sn-Glycerol 3-phosphate <=> 1-Acyl-sn-glycerol 3-phosphate + Orthophosphate (R12241, EC 2.3.1.275). Catalysed by acyl phosphate:glycerol-3-phosphate acyltransferase: AXF15_02810.
* D-Ribulose 5-phosphate <=> D-Xylulose 5-phosphate (R01529, EC 5.1.3.1). Catalysed by ribulose-phosphate 3-epimerase: AXF15_04770.
* 2-Polyprenyl-6-methoxy-1,4-benzoquinone <=> 2-Polyprenyl-3-methyl-6-methoxy-1,4-benzoquinone. 2-Polyprenyl-6-methoxy-1,4-benzoquinone + S-Adenosyl-L-methionine <=> 2-Polyprenyl-3-methyl-6-methoxy-1,4-benzoquinone + S-Adenosyl-L-homocysteine (R08774). Catalysed by demethylmenaquinone methyltransferase / 2-methoxy-6-polyprenyl-1,4-benzoquinol methylase: AXF15_03665.
* D-Fructose 6-phosphate <=> D-Fructose 1,6-bisphosphate. ATP + D-Fructose 6-phosphate <=> ADP + D-Fructose 1,6-bisphosphate (R00756, EC 2.7.1.11). Catalysed by 6-phosphofructokinase 1: AXF15_12590; ATP-dependent phosphofructokinase / diphosphate-dependent phosphofructokinase: AXF15_13030.
* D-Fructose 1,6-bisphosphate <=> Glycerone phosphate + D-Glyceraldehyde 3-phosphate (R01068, EC 4.1.2.13). Catalysed by fructose-bisphosphate aldolase, class II: AXF15_05170; fructose-bisphosphate aldolase, class I: AXF15_03895; fructose-bisphosphate aldolase / 2-amino-3,7-dideoxy-D-threo-hept-6-ulosonate synthase: AXF15_05895.
* D-Glyceraldehyde 3-phosphate <=> Glycerone phosphate (R01015, EC 5.3.1.1). Catalysed by triosephosphate isomerase (TIM): AXF15_07605.
* D-Glyceraldehyde 3-phosphate <=> 3-Phospho-D-glyceroyl phosphate. D-Glyceraldehyde 3-phosphate + Orthophosphate + NAD+ <=> 3-Phospho-D-glyceroyl phosphate + NADH + H+ (R01061, EC 1.2.1.12). Catalysed by glyceraldehyde 3-phosphate dehydrogenase (phosphorylating): AXF15_03730, AXF15_05165.
* D-Glyceraldehyde 3-phosphate + D-Fructose 6-phosphate <=> D-Erythrose 4-phosphate + D-Xylulose 5-phosphate. D-Fructose 6-phosphate + D-Glyceraldehyde 3-phosphate <=> D-Erythrose 4-phosphate + D-Xylulose 5-phosphate (R01067, EC 2.2.1.1). Catalysed by transketolase: AXF15_09290.
* D-Glyceraldehyde 3-phosphate + Sedoheptulose 7-phosphate <=> D-Xylulose 5-phosphate + D-Ribose 5-phosphate. Sedoheptulose 7-phosphate + D-Glyceraldehyde 3-phosphate <=> D-Ribose 5-phosphate + D-Xylulose 5-phosphate (R01641, EC 2.2.1.1). Catalysed by transketolase: AXF15_09290.
* D-Ribose 5-phosphate <=> 5-Phospho-alpha-D-ribose 1-diphosphate. ATP + D-Ribose 5-phosphate <=> AMP + 5-Phospho-alpha-D-ribose 1-diphosphate (R01049, EC 2.7.6.1). Catalysed by ribose-phosphate pyrophosphokinase: AXF15_08000.
* D-Ribose 5-phosphate <=> D-Ribulose 5-phosphate (R01056, EC 5.3.1.6). Catalysed by ribose 5-phosphate isomerase B: AXF15_09295.
* D-Glyceraldehyde 3-phosphate + Sedoheptulose 7-phosphate <=> D-Erythrose 4-phosphate + D-Fructose 6-phosphate. Sedoheptulose 7-phosphate + D-Glyceraldehyde 3-phosphate <=> D-Erythrose 4-phosphate + D-Fructose 6-phosphate (R08575, EC 2.2.1.2). Catalysed by transaldolase: AXF15_00195.
* D-Fructose 6-phosphate <=> D-Fructose 1,6-bisphosphate. D-Fructose 1,6-bisphosphate + H2O <=> D-Fructose 6-phosphate + Orthophosphate (R00762, EC 3.1.3.11). Catalysed by fructose-1,6-bisphosphatase II: AXF15_09285; fructose-1,6-bisphosphatase I: AXF15_08875.
* L-Aspartate 4-semialdehyde + 6-Deoxy-5-ketofructose 1-phosphate <=> 2-Amino-3,7-dideoxy-D-threo-hept-6-ulosonic acid. L-Aspartate 4-semialdehyde + 6-Deoxy-5-ketofructose 1-phosphate <=> 2-Amino-3,7-dideoxy-D-threo-hept-6-ulosonic acid + Hydroxypyruvaldehyde phosphate (R08568, EC 2.2.1.10). Catalysed by fructose-bisphosphate aldolase / 2-amino-3,7-dideoxy-D-threo-hept-6-ulosonate synthase: AXF15_05895.
* 2-Amino-3,7-dideoxy-D-threo-hept-6-ulosonic acid <=> 3-Dehydroquinate. 2-Amino-3,7-dideoxy-D-threo-hept-6-ulosonic acid + H2O + NAD+ <=> 3-Dehydroquinate + Ammonia + NADH + H+ (R08569, EC 1.4.1.24). Catalysed by 3-dehydroquinate synthase II: AXF15_05890.
* D-Fructose 6-phosphate <=> D-Fructose 1,6-bisphosphate. Diphosphate + D-Fructose 6-phosphate <=> Orthophosphate + D-Fructose 1,6-bisphosphate (R00764, EC 2.7.1.90). Catalysed by ATP-dependent phosphofructokinase / diphosphate-dependent phosphofructokinase: AXF15_13030.
* 2-Oxoadipate <=> Glutaryl-CoA. 2-Oxoadipate + CoA + NAD+ <=> Glutaryl-CoA + CO2 + NADH + H+ (R01933, EC 1.2.1.-). Catalysed by dihydrolipoyl dehydrogenase: AXF15_04175.
* Indole <=> L-Tryptophan. L-Serine + Indole <=> L-Tryptophan + H2O (R00674, EC 4.2.1.20). Catalysed by tryptophan synthase beta chain: AXF15_10765.
* L-Arginine <=> Agmatine. L-Arginine <=> Agmatine + CO2 (R00566, EC 4.1.1.19). Catalysed by arginine decarboxylase: AXF15_12040.
* Agmatine <=> Putrescine. Agmatine + H2O <=> Putrescine + Urea (R01157, EC 3.5.3.11). Catalysed by agmatinase: AXF15_00170, AXF15_05255.
* Agmatine <=> N1-[(S)-3-amino-3-carboxypropyl]agmatine. N1-[(S)-3-amino-3-carboxypropyl]agmatine + NADP+ + H2O <=> Agmatine + L-Aspartate 4-semialdehyde + NADPH + H+ (R13291, EC 1.5.1.55). Catalysed by carboxyaminopropylagmatine dehydrogenase: AXF15_12025.
* Prephenate <=> 3-(4-Hydroxyphenyl)pyruvate. Prephenate + NAD+ <=> 3-(4-Hydroxyphenyl)pyruvate + CO2 + NADH + H+ (R01728, EC 1.3.1.12). Catalysed by prephenate dehydrogenase: AXF15_05875.
* Isocitrate <=> Oxalosuccinate. Isocitrate + NADP+ <=> Oxalosuccinate + NADPH + H+ (R01899, EC 1.1.1.42). Catalysed by isocitrate dehydrogenase: AXF15_08670.
* Oxalosuccinate <=> 2-Oxoglutarate. Oxalosuccinate <=> 2-Oxoglutarate + CO2 (R00268, EC 1.1.1.42). Catalysed by isocitrate dehydrogenase: AXF15_08670.
* (S)-Malate <=> Fumarate. (S)-Malate <=> Fumarate + H2O (R01082, EC 4.2.1.2). Catalysed by fumarate hydratase subunit alpha: AXF15_04090; fumarate hydratase subunit beta: AXF15_04095.
* D-Glucose 1-phosphate <=> alpha-D-Glucose 6-phosphate (R00959, EC 5.4.2.2). Catalysed by phosphoglucomutase: AXF15_01430.
* alpha-D-Glucose 6-phosphate <=> beta-D-Glucose 6-phosphate (R02739, EC 5.3.1.9). Catalysed by glucose-6-phosphate isomerase: pgi (AXF15_03505).
* beta-D-Glucose 6-phosphate <=> D-Glucono-1,5-lactone 6-phosphate. beta-D-Glucose 6-phosphate + NADP+ <=> D-Glucono-1,5-lactone 6-phosphate + NADPH + H+ (R02736, EC 1.1.1.363, 1.1.1.49). Catalysed by glucose-6-phosphate 1-dehydrogenase: AXF15_09040.
* D-Glucono-1,5-lactone 6-phosphate <=> 6-Phospho-D-gluconate. D-Glucono-1,5-lactone 6-phosphate + H2O <=> 6-Phospho-D-gluconate (R02035, EC 3.1.1.31). Catalysed by 6-phosphogluconolactonase: AXF15_09035.
* 6-Phospho-D-gluconate <=> D-Ribulose 5-phosphate. 6-Phospho-D-gluconate + NADP+ <=> D-Ribulose 5-phosphate + CO2 + NADPH + H+ (R01528, EC 1.1.1.44). Catalysed by 6-phosphogluconate dehydrogenase: AXF15_07220.
* 6-Phospho-D-gluconate <=> D-Ribulose 5-phosphate. 6-Phospho-D-gluconate + NAD+ <=> D-Ribulose 5-phosphate + CO2 + NADH + H+ (R10221, EC 1.1.1.343). Catalysed by 6-phosphogluconate dehydrogenase: AXF15_07220.
* beta-D-Glucose 6-phosphate <=> D-Glucono-1,5-lactone 6-phosphate. beta-D-Glucose 6-phosphate + NAD+ <=> D-Glucono-1,5-lactone 6-phosphate + NADH + H+ (R10907, EC 1.1.1.363). Catalysed by glucose-6-phosphate 1-dehydrogenase: AXF15_09040.
* alpha-D-Glucose 6-phosphate <=> beta-D-Fructose 6-phosphate (R02740, EC 5.3.1.9). Catalysed by glucose-6-phosphate isomerase: pgi.
* alpha-D-Glucose 6-phosphate <=> D-Fructose 6-phosphate (R13199, EC 5.3.1.9). Catalysed by glucose-6-phosphate isomerase: pgi.
* D-Glucose 1-phosphate <=> D-Glucose 6-phosphate (R08639, EC 5.4.2.2). Catalysed by phosphoglucomutase: AXF15_01430.
* D-Glucose 6-phosphate <=> D-Glucose. ATP + D-Glucose <=> ADP + D-Glucose 6-phosphate (R00299, EC 2.7.1.2). Catalysed by glucokinase: AXF15_11170.
* D-Glucose 6-phosphate <=> D-Fructose 6-phosphate (R00771, EC 5.3.1.9). Catalysed by glucose-6-phosphate isomerase: pgi.
* 1D-myo-Inositol 3-phosphate <=> myo-Inositol. 1D-myo-Inositol 3-phosphate + H2O <=> myo-Inositol + Orthophosphate (R01187, EC 3.1.3.25). Catalysed by myo-inositol-1(or 4)-monophosphatase: AXF15_11545.
* Starch <=> D-Glucose 1-phosphate. Starch + Orthophosphate <=> Amylose + D-Glucose 1-phosphate (R02111, EC 2.4.1.1). Catalysed by glycogen phosphorylase: AXF15_05735, AXF15_11960; 4-alpha-glucanotransferase: AXF15_04865.
* L-Homoserine <=> O-Succinyl-L-homoserine. Succinyl-CoA + L-Homoserine <=> CoA + O-Succinyl-L-homoserine (R01777, EC 2.3.1.46). Catalysed by homoserine O-acetyltransferase/O-succinyltransferase: metX (AXF15_13015).
* Succinate <=> Fumarate. Quinone + Succinate <=> Hydroquinone + Fumarate (R02164, EC 1.3.5.1). Catalysed by succinate dehydrogenase flavoprotein subunit: AXF15_04080; succinate dehydrogenase iron-sulfur subunit: frdB (AXF15_04085); succinate dehydrogenase subunit C: AXF15_04075.
* Aminofructose 6-phosphate <=> Iminoerythrose 4-phosphate. Aminofructose 6-phosphate + D-Ribose 5-phosphate <=> Iminoerythrose 4-phosphate + Sedoheptulose 7-phosphate (R06590, EC 2.2.1.1). Catalysed by transketolase: AXF15_09290.
* AMP <=> ADP. ATP + AMP <=> 2 ADP (R00127, EC 2.7.4.3). Catalysed by adenylate kinase: AXF15_09650.
* IMP <=> 1-(5'-Phosphoribosyl)-5-formamido-4-imidazolecarboxamide. IMP + H2O <=> 1-(5'-Phosphoribosyl)-5-formamido-4-imidazolecarboxamide (R01127, EC 3.5.4.10). Catalysed by phosphoribosylaminoimidazolecarboxamide formyltransferase / IMP cyclohydrolase: AXF15_04065.
* IMP <=> Xanthosine 5'-phosphate. IMP + NAD+ + H2O <=> Xanthosine 5'-phosphate + NADH + H+ (R01130, EC 1.1.1.205). Catalysed by IMP dehydrogenase: AXF15_12700.
* Xanthosine 5'-phosphate <=> Xanthine. Xanthosine 5'-phosphate + Diphosphate <=> Xanthine + 5-Phospho-alpha-D-ribose 1-diphosphate (R02142, EC 2.4.2.22, 2.4.2.8). Catalysed by hypoxanthine phosphoribosyltransferase: AXF15_09330; xanthine phosphoribosyltransferase: AXF15_01465.
* Xanthosine 5'-phosphate <=> Xanthosine. Xanthosine 5'-phosphate + H2O <=> Xanthosine + Orthophosphate (R02719, EC 3.1.3.5). Catalysed by 5'/3'-nucleotidase: AXF15_05175; 5'-nucleotidase / UDP-sugar diphosphatase: AXF15_09465.
* L-Asparagine <=> L-Aspartate. L-Asparagine + H2O <=> L-Aspartate + Ammonia (R00485, EC 3.5.1.1). Catalysed by L-asparaginase: ansA (AXF15_03110).
* Sulfate <=> Adenylyl sulfate. ATP + Sulfate <=> Diphosphate + Adenylyl sulfate (R00529, EC 2.7.7.4). Catalysed by sulfate adenylyltransferase: sat (AXF15_05955).
* L-Asparagine <=> L-Aspartate. ATP + L-Aspartate + L-Glutamine + H2O <=> AMP + Diphosphate + L-Asparagine + L-Glutamate (R00578, EC 6.3.5.4). Catalysed by asparagine synthase (glutamine-hydrolysing): AXF15_00575, AXF15_02605, AXF15_06215.
* Ethanol <=> Acetaldehyde. Ethanol + NAD+ <=> Acetaldehyde + NADH + H+ (R00754, EC 1.1.1.1). Catalysed by alcohol dehydrogenase: AXF15_04965; acetaldehyde dehydrogenase / alcohol dehydrogenase: AXF15_07760; alcohol dehydrogenase: AXF15_04970.
* 5-Phosphoribosylamine <=> 5-Phospho-alpha-D-ribose 1-diphosphate. 5-Phosphoribosylamine + Diphosphate + L-Glutamate <=> L-Glutamine + 5-Phospho-alpha-D-ribose 1-diphosphate + H2O (R01072, EC 2.4.2.14). Catalysed by amidophosphoribosyltransferase: AXF15_00335.
* L-Leucine <=> 4-Methyl-2-oxopentanoate. L-Leucine + 2-Oxoglutarate <=> 4-Methyl-2-oxopentanoate + L-Glutamate (R01090, EC 2.6.1.42). Catalysed by branched-chain amino acid aminotransferase: AXF15_09075, AXF15_11915.
* beta-D-Glucose <=> beta-D-Glucose 6-phosphate. ATP + beta-D-Glucose <=> ADP + beta-D-Glucose 6-phosphate (R01600, EC 2.7.1.2). Catalysed by glucokinase: AXF15_11170.
* Apo-[acyl-carrier protein] <=> Acyl-carrier protein. CoA + Apo-[acyl-carrier protein] <=> Adenosine 3',5'-bisphosphate + Acyl-carrier protein (R01625, EC 2.7.8.7). Catalysed by holo-[acyl-carrier protein] synthase: acpS (AXF15_00140).
* alpha-D-Glucose <=> alpha-D-Glucose 6-phosphate. ATP + alpha-D-Glucose <=> ADP + alpha-D-Glucose 6-phosphate (R01786, EC 2.7.1.2). Catalysed by glucokinase: AXF15_11170.
* N-Acetylornithine <=> N-Acetyl-L-glutamate 5-semialdehyde. N-Acetylornithine + 2-Oxoglutarate <=> N-Acetyl-L-glutamate 5-semialdehyde + L-Glutamate (R02283, EC 2.6.1.11). Catalysed by acetylornithine/N-succinyldiaminopimelate aminotransferase: AXF15_03765.
* 5-Phosphoribosylamine <=> 5'-Phosphoribosylglycinamide. ATP + 5-Phosphoribosylamine + Glycine <=> ADP + Orthophosphate + 5'-Phosphoribosylglycinamide (R04144, EC 6.3.4.13). Catalysed by phosphoribosylamine---glycine ligase: AXF15_07310.
* 5'-Phosphoribosylglycinamide <=> 5'-Phosphoribosyl-N-formylglycinamide. 10-Formyltetrahydrofolate + 5'-Phosphoribosylglycinamide <=> Tetrahydrofolate + 5'-Phosphoribosyl-N-formylglycinamide (R04325, EC 2.1.2.2). Catalysed by phosphoribosylglycinamide formyltransferase 1: AXF15_11585.
* 5'-Phosphoribosyl-N-formylglycinamide <=> 2-(Formamido)-N1-(5'-phosphoribosyl)acetamidine. ATP + 5'-Phosphoribosyl-N-formylglycinamide + L-Glutamine + H2O <=> ADP + Orthophosphate + 2-(Formamido)-N1-(5'-phosphoribosyl)acetamidine + L-Glutamate (R04463, EC 6.3.5.3). Catalysed by phosphoribosylformylglycinamidine synthase subunit PurQ / glutaminase: AXF15_04670; phosphoribosylformylglycinamidine synthase subunit PurSL: AXF15_03690.
* 2-(Formamido)-N1-(5'-phosphoribosyl)acetamidine <=> Aminoimidazole ribotide. ATP + 2-(Formamido)-N1-(5'-phosphoribosyl)acetamidine <=> ADP + Orthophosphate + Aminoimidazole ribotide (R04208, EC 6.3.3.1). Catalysed by phosphoribosylformylglycinamidine cyclo-ligase: AXF15_10270.
* 5-Carboxyamino-1-(5-phospho-D-ribosyl)imidazole <=> 1-(5-Phospho-D-ribosyl)-5-amino-4-imidazolecarboxylate (R07405, EC 5.4.99.18). Catalysed by 5-(carboxyamino)imidazole ribonucleotide mutase: AXF15_07305.
* 1-(5-Phospho-D-ribosyl)-5-amino-4-imidazolecarboxylate <=> 1-(5'-Phosphoribosyl)-5-amino-4-(N-succinocarboxamide)-imidazole. ATP + 1-(5-Phospho-D-ribosyl)-5-amino-4-imidazolecarboxylate + L-Aspartate <=> ADP + Orthophosphate + 1-(5'-Phosphoribosyl)-5-amino-4-(N-succinocarboxamide)-imidazole (R04591, EC 6.3.2.6). Catalysed by phosphoribosylaminoimidazole-succinocarboxamide synthase: AXF15_05480.
* 1-(5'-Phosphoribosyl)-5-amino-4-(N-succinocarboxamide)-imidazole <=> 1-(5'-Phosphoribosyl)-5-amino-4-imidazolecarboxamide. 1-(5'-Phosphoribosyl)-5-amino-4-(N-succinocarboxamide)-imidazole <=> Fumarate + 1-(5'-Phosphoribosyl)-5-amino-4-imidazolecarboxamide (R04559, EC 4.3.2.2). Catalysed by adenylosuccinate lyase: AXF15_05325.
* 1-(5'-Phosphoribosyl)-5-amino-4-imidazolecarboxamide <=> 1-(5'-Phosphoribosyl)-5-formamido-4-imidazolecarboxamide. 10-Formyltetrahydrofolate + 1-(5'-Phosphoribosyl)-5-amino-4-imidazolecarboxamide <=> Tetrahydrofolate + 1-(5'-Phosphoribosyl)-5-formamido-4-imidazolecarboxamide (R04560, EC 2.1.2.3). Catalysed by phosphoribosylaminoimidazolecarboxamide formyltransferase / IMP cyclohydrolase: AXF15_04065.
* 5'-Phosphoribosylglycinamide <=> 5'-Phosphoribosyl-N-formylglycinamide. Formate + ATP + 5'-Phosphoribosylglycinamide <=> ADP + Orthophosphate + 5'-Phosphoribosyl-N-formylglycinamide (R06974, EC 6.3.1.21). Catalysed by phosphoribosylglycinamide formyltransferase 2: purT (AXF15_07480).
* 2-Octaprenyl-6-methoxy-1,4-benzoquinone <=> 2-Octaprenyl-3-methyl-6-methoxy-1,4-benzoquinone. 2-Octaprenyl-6-methoxy-1,4-benzoquinone + S-Adenosyl-L-methionine <=> 2-Octaprenyl-3-methyl-6-methoxy-1,4-benzoquinone + S-Adenosyl-L-homocysteine (R04990). Catalysed by demethylmenaquinone methyltransferase / 2-methoxy-6-polyprenyl-1,4-benzoquinol methylase: AXF15_03665.
* Butanoyl-CoA <=> Crotonoyl-CoA. Butanoyl-CoA + NADP+ <=> Crotonoyl-CoA + NADPH + H+ (R09738, EC 1.3.1.86). Catalysed by crotonyl-CoA reductase: AXF15_01755.
* UDP-glucose <=> D-Glucose 1-phosphate. UTP + D-Glucose 1-phosphate <=> Diphosphate + UDP-glucose (R00289, EC 2.7.7.9). Catalysed by UTP--glucose-1-phosphate uridylyltransferase: AXF15_02100, AXF15_06890.
* Enzyme N6-(dihydrolipoyl)lysine + NAD+ <=> Enzyme N6-(lipoyl)lysine + NADH + H+ (R07618, EC 1.8.1.4). Catalysed by dihydrolipoyl dehydrogenase: AXF15_04175.

[Other genes on the map]
* AXF15_06340: phosphate acyltransferase [K03621; EC 2.3.1.274]

[Modules complete in this genome]
* Valine/isoleucine biosynthesis, pyruvate => valine / 2-oxobutanoate => isoleucine (M00019)
* Cysteine biosynthesis, serine => cysteine (M00021)
* C10-C20 isoprenoid biosynthesis, bacteria (M00364)
* C5 isoprenoid biosynthesis, non-mevalonate pathway (M00096)
* Leucine biosynthesis, 2-oxoisovalerate => 2-oxoisocaproate (M00432)
* Heme biosynthesis, archaea, siroheme => heme (M00847)
* dTDP-L-Rha biosynthesis, Glc-1P => dTDP-L-Rha (M00793)
